Organism: Mus musculus
Category: Metabolic

Summary:
A triglyceride (TG, triacylglycerol, TAG, or triacylglyceride) is an ester derived from glycerol and three fatty acids. Triglycerides are the main constituents of body fat in humans and other animals, as well as vegetable fat. They are also present in the blood to enable the bidirectional transference of adipose fat and blood glucose from the liver, and are a major component of human skin oils (Wikipedia). De novo biosynthesis of triglycerides is also known as the phosphatidic acid pathway, and it is mainly associated with the liver and adipose tissue. All membrane-localized enzymes are coloured dark green in the image. First, dihydroxyacetone phosphate (or glycerone phosphate) from glycolysis is used by the cytosolic enzyme glycerol-3-phosphate dehydrogenase [NAD(+)] to synthesize sn-glycerol 3-phosphate. Second, the mitochondrial outer membrane enzyme glycerol-3-phosphate acyltransferase esterifies an acyl-group to the sn-1 position of sn-glycerol 3-phosphate to form 1-acyl-sn-glycerol 3-phosphate (lysophosphatidic acid or LPA). The next three steps are localized to the endoplasmic reticulum membrane. The enzyme 1-acyl-sn-glycerol-3-phosphate acyltransferase converts LPA into phosphatidic acid (1,2-diacyl-sn-glycerol 3-phosphate) by esterifying an acyl-group to the sn-2 position of the glycerol backbone. Next, magnesium-dependent phosphatidate phosphatase catalyzes the conversion of phosphatidic acid into diacylglycerol. Last, the enzyme diacylglycerol O-acyltransferase synthesizes triacylglycerol from diacylglycerol and a fatty acyl-CoA.

Reactions and transport:
1. NADH + Dihydroxyacetone phosphate + Hydrogen Ion => NAD + Glycerol 3-phosphate; catalyst: Glycerol-3-phosphate dehydrogenase [NAD(+)], cytoplasmic (Gpd1)
2. Tetradecanoyl-CoA + Glycerol 3-phosphate => Coenzyme A + LPA(14:0/0:0); catalyst: Glycerol-3-phosphate acyltransferase 1, mitochondrial (Gpam)
3. Transport: LPA(14:0/0:0) [Mitochondrial Outer Membrane] => LPA(14:0/0:0) [Endoplasmic Reticulum Membrane]
4. LPA(14:0/0:0) + gamma-Linolenoyl-CoA => Coenzyme A + PA(14:0/18:3(6Z,9Z,12Z)); catalyst: 1-acyl-sn-glycerol-3-phosphate acyltransferase beta (Agpat2)
5. Water + PA(14:0/18:3(6Z,9Z,12Z)) => DG(14:0/18:3(6Z,9Z,12Z)/0:0) + Phosphate; catalyst: Phosphatidate phosphatase LPIN1 (Lpin1)
6. DG(14:0/18:3(6Z,9Z,12Z)/0:0) + Arachidonyl-CoA => Coenzyme A + TG(14:0/18:3(6Z,9Z,12Z)/20:4(5Z,8Z,11Z,14Z)); catalyst: Diacylglycerol O-acyltransferase 1 (Dgat1)

Linked pathways:
Glycolysis via Dihydroxyacetone phosphate

Proteins:
Diacylglycerol O-acyltransferase 1 (Dgat1, Q9Z2A7); Glycerol-3-phosphate acyltransferase 1, mitochondrial (Gpam, Q61586); Phosphatidate phosphatase LPIN1 (Lpin1, Q91ZP3); 1-acyl-sn-glycerol-3-phosphate acyltransferase beta (Agpat2, Q8K3K7); Glycerol-3-phosphate dehydrogenase [NAD(+)], cytoplasmic (Gpd1, P13707)

Metabolites:
Arachidonyl-CoA; Coenzyme A; DG(14:0/18:3(6Z,9Z,12Z)/0:0); Dihydroxyacetone phosphate; Glycerol 3-phosphate; Hydrogen Ion; LPA(14:0/0:0); NAD; NADH; PA(14:0/18:3(6Z,9Z,12Z)); Phosphate; TG(14:0/18:3(6Z,9Z,12Z)/20:4(5Z,8Z,11Z,14Z)); Tetradecanoyl-CoA; Water; gamma-Linolenoyl-CoA

Pathway: De Novo Triacylglycerol Biosynthesis TG(14:0/18:3(6Z,9Z,12Z)/20:4(5Z,8Z,11Z,14Z)) (SMP0064134, PW065144)